iCyn731 (Fxe/biomodels): Methane metabolism
Organism: an organism or community that the file does not name
4 reactions and 5 genes.
The model file names no subsystems; reactions are grouped by the subsystem or pathway that their identifiers have in BiGG, VMH, KEGG or MetaCyc, so a group may be only a fragment of its pathway.

1. D-Fructose-1,6-bisphosphate 1-phosphohydrolase (rxn00549), EC 3.1.3.11
   H2O + D-fructose-1,6-bisphosphate -> H+ + Phosphate + D-fructose-6-phosphate  (cytosol)
   Genes: Cyan7425_3429 or Cyan7425_3502

2. D-Fructose-1,6-bisphosphate D-glyceraldehyde-3-phosphate-lyase (rxn00786), EC 4.1.2.13
   D-fructose-1,6-bisphosphate <-> Glycerone-phosphate + Glyceraldehyde3-phosphate  (cytosol)
   Genes: Cyan7425_2029

3. S-Formylglutathione hydrolase (rxn00377), EC 3.1.2.12
   H2O + S-Formylglutathione -> H+ + Formate + GSH  (cytosol)
   Genes: Cyan7425_0756

4. (R)-2-phospho-3-sulfolactate phosphohydrolase (rxn04036), EC 3.1.3.71
   H2O + (2R)-Phosphosulfolactate -> H+ + Phosphate + (2R)-3-Sulfolactate  (cytosol)
   Genes: Cyan7425_0819

Genes: Cyan7425_3429, Cyan7425_3502, Cyan7425_2029, Cyan7425_0756, Cyan7425_0819